A KEGG organism pathway
Organism: Streptococcus pneumoniae AP200 (serotype 11A) (Prokaryotes > Bacteria > Bacilli > Streptococcus)
Derived from the reference map by orthology, which does not show that the pathway is active here.

Reactions:
L-Aspartate => L-Asparagine. ATP + L-Aspartate + Ammonia <=> AMP + Diphosphate + L-Asparagine (R00483, EC 6.3.1.1). Catalysed by aspartate--ammonia ligase: SPAP_1982.
L-Asparagine => L-Aspartate. L-Asparagine + H2O <=> L-Aspartate + Ammonia (R00485, EC 3.5.1.1). Catalysed by L-asparaginase: SPAP_2010.
Glycine <=> L-Serine. 5,10-Methylenetetrahydrofolate + Glycine + H2O <=> Tetrahydrofolate + L-Serine (R00945, EC 2.1.2.1). Catalysed by glycine hydroxymethyltransferase: SPAP_1174.

Compounds on the reference map, across all species:
Ammonia; Glycine; L-Aspartate; L-Serine; L-Phenylalanine; L-Tyrosine; L-Cysteine; L-Asparagine; L-Valine; Glutamate; L-Isoleucine; Formamide; Mandelonitrile; Prunasin; Hydrogen cyanide; Alanine; Linamarin; 3-Cyano-L-alanine; Acetone cyanohydrin; N-Hydroxy-L-tyrosine; (E)-2-Methylpropanal oxime; (S)-4-Hydroxymandelonitrile; (E)-4-Hydroxyphenylacetaldoxime; Dhurrin; 3-Aminopropiononitrile; gamma-Glutamyl-beta-cyanoalanine; alpha-Aminopropiononitrile; gamma-Amino-gamma-cyanobutanoate; gamma-Glutamyl-beta-aminopropiononitrile; Amygdalin; Lotaustralin; N,N-Dihydroxy-L-tyrosine; Phenylacetonitrile; (Z)-Phenylacetaldehyde oxime; (2R)-2-Hydroxy-2-methylbutanenitrile; (E)-2-Methylbutanal oxime; N-Hydroxy-L-phenylalanine; (E)-Phenylacetaldoxime; N,N-Dihydroxy-L-phenylalanine; N-Hydroxy-L-isoleucine; N,N-Dihydroxy-L-isoleucine; (Z)-2-Methylbutanal oxime; N-Hydroxy-L-valine; N,N-Dihydroxy-L-valine; (Z)-2-Methylpropanal oxime

This pathway is Cyanoamino acid metabolism - Streptococcus pneumoniae AP200 (serotype 11A).
KEGG pathway snp00460
Class: Metabolism > Metabolism of other amino acids

Related pathways:
Alanine, aspartate and glutamate metabolism; Glycine, serine and threonine metabolism; Cysteine and methionine metabolism; Valine, leucine and isoleucine biosynthesis; Selenocompound metabolism; D-Amino acid metabolism; Glutathione metabolism; Nitrogen metabolism
